AGORA2 Escherichia coli DEC5C: Transport, periplasmatic (part 4 of 5)
Organism: Escherichia coli DEC5C
1143 reactions.

683. Ketoprofen Glucuronide diffusion extracellular to periplasm
   Ketoprofen Glucuronide [extracellular space] <=> Ketoprofen Glucuronide [periplasm]

684. Glucuronate transport in via proton symport Ketoprofen Glucuronide, periplasmatic
   proton [periplasm] + Ketoprofen Glucuronide [periplasm] => proton [cytosol] + Ketoprofen Glucuronide [cytosol]

685. beta-glucuronidase reaction product export Ketoprofen (2-(3-Benzoylphenyl)Propionic Acid), periplasmatic
   Ketoprofen (2-(3-Benzoylphenyl)Propionic Acid) [cytosol] => Ketoprofen (2-(3-Benzoylphenyl)Propionic Acid) [periplasm]

686. Ketoprofen (2-(3-Benzoylphenyl)Propionic Acid) diffusion extracellular to periplasm
   Ketoprofen (2-(3-Benzoylphenyl)Propionic Acid) [extracellular space] <=> Ketoprofen (2-(3-Benzoylphenyl)Propionic Acid) [periplasm]

687. potassium diffusion extracellular to periplasm
   potassium [extracellular space] <=> potassium [periplasm]

688. potassium transport via uniport reversible (facilitated diffusion), periplasmatic
   potassium [periplasm] <=> potassium [cytosol]

689. potassium proton antiporter irreversible, periplasmatic
   proton [periplasm] + potassium [cytosol] => proton [cytosol] + potassium [periplasm]

690. Lactulose diffusion extracellular to periplasm
   Lactulose [extracellular space] <=> Lactulose [periplasm]

691. Lactulose transport via proton symport, periplasmatic
   proton [periplasm] + Lactulose [periplasm] <=> proton [cytosol] + Lactulose [cytosol]

692. D-lactate diffusion extracellular to periplasm
   D-lactate [extracellular space] <=> D-lactate [periplasm]

693. D-Lactate Transport via Proton Symport, periplasmatic
   proton [periplasm] + D-lactate [periplasm] <=> proton [cytosol] + D-lactate [cytosol]

694. L-lactate diffusion extracellular to periplasm
   L-lactate [extracellular space] <=> L-lactate [periplasm]

695. L-Lactate Reversible Transport via Proton Symport, periplasmatic
   proton [periplasm] + L-lactate [periplasm] <=> proton [cytosol] + L-lactate [cytosol]

696. Lactose diffusion extracellular to periplasm
   Lactose [extracellular space] <=> Lactose [periplasm]

697. lactose transport via ABC system (import), periplasmatic
   ATP [cytosol] + Water [cytosol] + Lactose [periplasm] => ADP [cytosol] + proton [cytosol] + Lactose [cytosol] + hydrogenphosphate [cytosol]

698. Lactose transport via proton symport, periplasmatic
   proton [periplasm] + Lactose [periplasm] <=> proton [cytosol] + Lactose [cytosol]

699. L-cysteate(1-) diffusion extracellular to periplasm
   L-cysteate(1-) [extracellular space] <=> L-cysteate(1-) [periplasm]

700. L-cysteate transport via ABC system, periplasmatic
   L-cysteate(1-) [periplasm] + ATP [cytosol] + Water [cytosol] => L-cysteate(1-) [cytosol] + ADP [cytosol] + proton [cytosol] + hydrogenphosphate [cytosol]

701. L-leucine diffusion extracellular to periplasm
   L-leucine [extracellular space] <=> L-leucine [periplasm]

702. L-leucine transport via ABC system, periplasmatic
   ATP [cytosol] + Water [cytosol] + L-leucine [periplasm] => ADP [cytosol] + proton [cytosol] + L-leucine [cytosol] + hydrogenphosphate [cytosol]

703. L-leucine reversible transport via proton symport, periplasmatic
   proton [periplasm] + L-leucine [periplasm] <=> proton [cytosol] + L-leucine [cytosol]

704. beta-glucuronidase reaction product export Losartan-E3174/ losartan-M6, periplasmatic
   Losartan-E3174/ losartan-M6 [cytosol] => Losartan-E3174/ losartan-M6 [periplasm]

705. Losartan-E3174/ losartan-M6 diffusion extracellular to periplasm
   Losartan-E3174/ losartan-M6 [extracellular space] <=> Losartan-E3174/ losartan-M6 [periplasm]

706. Losartan-N1-glucuronide diffusion extracellular to periplasm
   Losartan-N1-glucuronide [extracellular space] <=> Losartan-N1-glucuronide [periplasm]

707. Glucuronate transport in via proton symport Losartan-N1-glucuronide, periplasmatic
   proton [periplasm] + Losartan-N1-glucuronide [periplasm] => proton [cytosol] + Losartan-N1-glucuronide [cytosol]

708. Losartan-M4 (glucuronide derivative) diffusion extracellular to periplasm
   Losartan-M4 (glucuronide derivative) [extracellular space] <=> Losartan-M4 (glucuronide derivative) [periplasm]

709. Glucuronate transport in via proton symport Losartan-M4 (glucuronide derivative), periplasmatic
   proton [periplasm] + Losartan-M4 (glucuronide derivative) [periplasm] => proton [cytosol] + Losartan-M4 (glucuronide derivative) [cytosol]

710. Losartan-N2-glucuronide / Losartan-M7 diffusion extracellular to periplasm
   Losartan-N2-glucuronide / Losartan-M7 [extracellular space] <=> Losartan-N2-glucuronide / Losartan-M7 [periplasm]

711. Glucuronate transport in via proton symport Losartan-N2-glucuronide / Losartan-M7, periplasmatic
   proton [periplasm] + Losartan-N2-glucuronide / Losartan-M7 [periplasm] => proton [cytosol] + Losartan-N2-glucuronide / Losartan-M7 [cytosol]

712. beta-glucuronidase reaction product export Losartan, periplasmatic
   Losartan [cytosol] => Losartan [periplasm]

713. Losartan diffusion extracellular to periplasm
   Losartan [extracellular space] <=> Losartan [periplasm]

714. Glycodeoxycholic Acid diffusion extracellular to periplasm
   Glycodeoxycholic Acid [extracellular space] <=> Glycodeoxycholic Acid [periplasm]

715. Maltohexaose diffusion extracellular to periplasm
   Maltohexaose [extracellular space] <=> Maltohexaose [periplasm]

716. maltohexaose transport via ABC system, periplasmatic
   ATP [cytosol] + Water [cytosol] + Maltohexaose [periplasm] => ADP [cytosol] + proton [cytosol] + Maltohexaose [cytosol] + hydrogenphosphate [cytosol]

717. maltotriose diffusion extracellular to periplasm
   maltotriose [extracellular space] <=> maltotriose [periplasm]

718. Maltotriose transport via ABC system, periplasmatic, EC 3.6.3
   ATP [cytosol] + Water [cytosol] + maltotriose [periplasm] => ADP [cytosol] + proton [cytosol] + maltotriose [cytosol] + hydrogenphosphate [cytosol]

719. Maltose diffusion extracellular to periplasm
   Maltose [extracellular space] <=> Maltose [periplasm]

720. maltose transport via ABC system, periplasmatic, EC 3.6.3.19
   ATP [cytosol] + Water [cytosol] + Maltose [periplasm] => ADP [cytosol] + proton [cytosol] + Maltose [cytosol] + hydrogenphosphate [cytosol]

721. maltose transport via PEP:Pyr PTS, periplasmatic
   Maltose [periplasm] + Phosphoenolpyruvate [cytosol] => Maltose 6-phosphate [cytosol] + Pyruvate [cytosol]

722. (S)-malate(2-) diffusion extracellular to periplasm
   L-malate [extracellular space] <=> L-malate [periplasm]

723. Malate transport via proton symport (2 H), periplasmatic
   2 proton [periplasm] + L-malate [periplasm] => 2 proton [cytosol] + L-malate [cytosol]

724. L-malate reversible transport via proton symport, periplasmatic
   proton [periplasm] + L-malate [periplasm] <=> proton [cytosol] + L-malate [cytosol]

725. D-Mannose 6-phosphate diffusion extracellular to periplasm
   D-Mannose 6-phosphate [extracellular space] <=> D-Mannose 6-phosphate [periplasm]

726. Mannose-6-phosphate transport via phosphate antiport, periplasmatic
   D-Mannose 6-phosphate [periplasm] + 2 hydrogenphosphate [cytosol] => D-Mannose 6-phosphate [cytosol] + 2 hydrogenphosphate [periplasm]

727. mannotriose (beta-1,4) diffusion extracellular to periplasm
   mannotriose (beta-1,4) [extracellular space] <=> mannotriose (beta-1,4) [periplasm]

728. mannotriose transport via ABC transporter, periplasmatic
   ATP [cytosol] + Water [cytosol] + mannotriose (beta-1,4) [periplasm] => ADP [cytosol] + proton [cytosol] + mannotriose (beta-1,4) [cytosol] + hydrogenphosphate [cytosol]

729. D-Mannose diffusion extracellular to periplasm
   D-Mannose [extracellular space] <=> D-Mannose [periplasm]

730. mannose transport via ABC transporter, periplasmatic
   ATP [cytosol] + Water [cytosol] + D-Mannose [periplasm] => ADP [cytosol] + proton [cytosol] + D-Mannose [cytosol] + hydrogenphosphate [cytosol]

731. D-mannose transport via PEP:Pyr PTS, periplasmatic
   D-Mannose [periplasm] + Phosphoenolpyruvate [cytosol] => D-Mannose 6-phosphate [cytosol] + Pyruvate [cytosol]

732. Midazolam-Glucuronide diffusion extracellular to periplasm
   Midazolam-Glucuronide [extracellular space] <=> Midazolam-Glucuronide [periplasm]

733. Glucuronate transport in via proton symport Midazolam-glucuronide, periplasmatic
   proton [periplasm] + Midazolam-Glucuronide [periplasm] => proton [cytosol] + Midazolam-Glucuronide [cytosol]

734. Midazolam Glucuronide diffusion extracellular to periplasm
   Midazolam Glucuronide [extracellular space] <=> Midazolam Glucuronide [periplasm]

735. Glucuronate transport in via proton symport Midazolam Glucuronide, periplasmatic
   proton [periplasm] + Midazolam Glucuronide [periplasm] => proton [cytosol] + Midazolam Glucuronide [cytosol]

736. beta-glucuronidase reaction product export Midazolam, periplasmatic
   Midazolam [cytosol] => Midazolam [periplasm]

737. Midazolam diffusion extracellular to periplasm
   Midazolam [extracellular space] <=> Midazolam [periplasm]

738. Melibiose diffusion extracellular to periplasm
   Melibiose [extracellular space] <=> Melibiose [periplasm]

739. Melibiose transport in via symport, reversible, periplasmatic
   proton [periplasm] + Melibiose [periplasm] <=> proton [cytosol] + Melibiose [cytosol]

740. methanol diffusion extracellular to periplasm
   methanol [extracellular space] <=> methanol [periplasm]

741. Methanol Diffusion, periplasmatic
   methanol [periplasm] <=> methanol [cytosol]

742. L-methionyl-L-alanine diffusion extracellular to periplasm
   L-methionyl-L-alanine [extracellular space] <=> L-methionyl-L-alanine [periplasm]

743. L-methionyl-L-alanine transport via ABC system, periplasmatic
   ATP [cytosol] + Water [cytosol] + L-methionyl-L-alanine [periplasm] => ADP [cytosol] + proton [cytosol] + L-methionyl-L-alanine [cytosol] + hydrogenphosphate [cytosol]

744. L-methionine-R-sulfoxide diffusion extracellular to periplasm
   L-methionine-R-sulfoxide [extracellular space] <=> L-methionine-R-sulfoxide [periplasm]

745. L-methionine R-oxide transport via ABC system, periplasmatic
   ATP [cytosol] + Water [cytosol] + L-methionine-R-sulfoxide [periplasm] => ADP [cytosol] + proton [cytosol] + L-methionine-R-sulfoxide [cytosol] + hydrogenphosphate [cytosol]

746. L-Methionine Sulfoxide diffusion extracellular to periplasm
   L-Methionine Sulfoxide [extracellular space] <=> L-Methionine Sulfoxide [periplasm]

747. L-methionine S-oxide transport via ABC system, periplasmatic
   ATP [cytosol] + Water [cytosol] + L-Methionine Sulfoxide [periplasm] => ADP [cytosol] + proton [cytosol] + L-Methionine Sulfoxide [cytosol] + hydrogenphosphate [cytosol]

748. D-Methionine diffusion extracellular to periplasm
   D-Methionine [extracellular space] <=> D-Methionine [periplasm]

749. D-methionine transport via ABC system, periplasmatic
   ATP [cytosol] + Water [cytosol] + D-Methionine [periplasm] => ADP [cytosol] + proton [cytosol] + D-Methionine [cytosol] + hydrogenphosphate [cytosol]

750. L-methionine diffusion extracellular to periplasm
   L-methionine [extracellular space] <=> L-methionine [periplasm]

751. L-methionine transport via ABC system, periplasmatic
   ATP [cytosol] + Water [cytosol] + L-methionine [periplasm] => ADP [cytosol] + proton [cytosol] + L-methionine [cytosol] + hydrogenphosphate [cytosol]

752. magnesium diffusion extracellular to periplasm
   magnesium [extracellular space] <=> magnesium [periplasm]

753. magnesium transport via ABC system, periplasmatic
   ATP [cytosol] + Water [cytosol] + magnesium [periplasm] => ADP [cytosol] + proton [cytosol] + magnesium [cytosol] + hydrogenphosphate [cytosol]

754. magnesium transport in/out via permease (no H+), periplasmatic
   magnesium [cytosol] <=> magnesium [periplasm]

755. Misonidazole Glucuronide diffusion extracellular to periplasm
   Misonidazole Glucuronide [extracellular space] <=> Misonidazole Glucuronide [periplasm]

756. Glucuronate transport in via proton symport Misonidazole Glucuronide, periplasmatic
   proton [periplasm] + Misonidazole Glucuronide [periplasm] => proton [cytosol] + Misonidazole Glucuronide [cytosol]

757. beta-glucuronidase reaction product export Misonidazole, periplasmatic
   Misonidazole [cytosol] => Misonidazole [periplasm]

758. Misonidazole diffusion extracellular to periplasm
   Misonidazole [extracellular space] <=> Misonidazole [periplasm]

759. Menaquinone Secretion/ Uptake (Menaquinone 8), periplasmatic
   Menaquinone 8 [cytosol] <=> Menaquinone 8 [periplasm]

760. Menaquinone 8 diffusion extracellular to periplasm
   Menaquinone 8 [extracellular space] <=> Menaquinone 8 [periplasm]

761. Mn2+ diffusion extracellular to periplasm
   Mn2+ [extracellular space] <=> Mn2+ [periplasm]

762. manganese transport in via proton symport, periplasmatic
   proton [periplasm] + Mn2+ [periplasm] => proton [cytosol] + Mn2+ [cytosol]

763. D-Mannitol diffusion extracellular to periplasm
   D-Mannitol [extracellular space] <=> D-Mannitol [periplasm]

764. mannitol transport via PEP:Pyr PTS, periplasmatic
   D-Mannitol [periplasm] + Phosphoenolpyruvate [cytosol] => D-Mannitol 1-phosphate [cytosol] + Pyruvate [cytosol]

765. 3-(n-Morpholino)Propanesulfonic Acid diffusion extracellular to periplasm
   3-(n-Morpholino)Propanesulfonic Acid [extracellular space] <=> 3-(n-Morpholino)Propanesulfonic Acid [periplasm]

766. MOPS transport via ABC system, periplasmatic
   ATP [cytosol] + Water [cytosol] + 3-(n-Morpholino)Propanesulfonic Acid [periplasm] => ADP [cytosol] + proton [cytosol] + 3-(n-Morpholino)Propanesulfonic Acid [cytosol] + hydrogenphosphate [cytosol]

767. Menaquinone 7 secretion, periplasmatic
   Menaquinone 7 [cytosol] => Menaquinone 7 [periplasm]

768. Menaquinone 7 diffusion extracellular to periplasm
   Menaquinone 7 [extracellular space] <=> Menaquinone 7 [periplasm]

769. Morphine 3-Glucuronide diffusion extracellular to periplasm
   Morphine 3-Glucuronide [extracellular space] <=> Morphine 3-Glucuronide [periplasm]

770. Glucuronate transport in via proton symport Morphine 3-Glucuronide, periplasmatic
   proton [periplasm] + Morphine 3-Glucuronide [periplasm] => proton [cytosol] + Morphine 3-Glucuronide [cytosol]

771. Morphine 6-Glucuronide diffusion extracellular to periplasm
   Morphine 6-Glucuronide [extracellular space] <=> Morphine 6-Glucuronide [periplasm]

772. Glucuronate transport in via proton symport Morphine 6-Glucuronide, periplasmatic
   proton [periplasm] + Morphine 6-Glucuronide [periplasm] => proton [cytosol] + Morphine 6-Glucuronide [cytosol]

773. beta-glucuronidase reaction product export Morphine, periplasmatic
   Morphine [cytosol] => Morphine [periplasm]

774. Morphine diffusion extracellular to periplasm
   Morphine [extracellular space] <=> Morphine [periplasm]

775. methanesulfonate diffusion extracellular to periplasm
   methanesulfonate [extracellular space] <=> methanesulfonate [periplasm]

776. methanesulfonate transport via ABC system (periplasm), periplasmatic
   ATP [cytosol] + Water [cytosol] + methanesulfonate [periplasm] => ADP [cytosol] + proton [cytosol] + methanesulfonate [cytosol] + hydrogenphosphate [cytosol]

777. Transport of Thf, Extracellular , periplasmatic
   5-Methyltetrahydrofolate [cytosol] => 5-Methyltetrahydrofolate [periplasm]

778. Metronidazole Beta-D-Glucuronide diffusion extracellular to periplasm
   Metronidazole Beta-D-Glucuronide [extracellular space] <=> Metronidazole Beta-D-Glucuronide [periplasm]

779. Glucuronate transport in via proton symport Metronidazole Beta-D-Glucuronide, periplasmatic
   proton [periplasm] + Metronidazole Beta-D-Glucuronide [periplasm] => proton [cytosol] + Metronidazole Beta-D-Glucuronide [cytosol]

780. beta-glucuronidase reaction product export Metronidazole, periplasmatic
   Metronidazole [cytosol] => Metronidazole [periplasm]

781. Metronidazole diffusion extracellular to periplasm
   Metronidazole [extracellular space] <=> Metronidazole [periplasm]

782. Sodium diffusion extracellular to periplasm
   Sodium [extracellular space] <=> Sodium [periplasm]

783. Nicotinic acid transport by proton symport reversible, periplasmatic
   proton [cytosol] + Nicotinate [cytosol] <=> proton [periplasm] + Nicotinate [periplasm]

784. Nicotinate diffusion extracellular to periplasm
   Nicotinate [extracellular space] <=> Nicotinate [periplasm]

785. Sodium Proton Antiporter (H:Na Is 1:1), periplasmatic
   proton [periplasm] + Sodium [cytosol] <=> proton [cytosol] + Sodium [periplasm]

786. Nicotinamide transport by proton symport reversible, periplasmatic
   proton [cytosol] + Nicotinamide [cytosol] <=> proton [periplasm] + Nicotinamide [periplasm]

787. Nicotinamide diffusion extracellular to periplasm
   Nicotinamide [extracellular space] <=> Nicotinamide [periplasm]

788. Nitrosochloramphenicol diffusion extracellular to periplasm
   Nitrosochloramphenicol [extracellular space] <=> Nitrosochloramphenicol [periplasm]

789. Transport of Ammonium ion, periplasmatic
   Ammonium [periplasm] <=> Ammonium [cytosol]

790. Ammonium diffusion extracellular to periplasm
   Ammonium [extracellular space] <=> Ammonium [periplasm]

791. NMN diffusion extracellular to periplasm
   NMN [extracellular space] <=> NMN [periplasm]

792. NMN permease, periplasmatic
   NMN [periplasm] => NMN [cytosol]

793. Nitrite diffusion extracellular to periplasm
   Nitrite [extracellular space] <=> Nitrite [periplasm]

794. nitrite transport in via proton symport, irreversible, periplasmatic
   proton [periplasm] + Nitrite [periplasm] => proton [cytosol] + Nitrite [cytosol]

795. nitrate transport in via nitrite antiport, periplasmatic
   Nitrite [cytosol] + Nitrate [periplasm] => Nitrite [periplasm] + Nitrate [cytosol]

796. Nitrate diffusion extracellular to periplasm
   Nitrate [extracellular space] <=> Nitrate [periplasm]

797. nitrate transport via ABC system, periplasmatic, EC 3.6.3.26
   ATP [cytosol] + Water [cytosol] + Nitrate [periplasm] => ADP [cytosol] + proton [cytosol] + Nitrate [cytosol] + hydrogenphosphate [cytosol]

798. nitrate transport in via proton symport, periplasmatic
   proton [periplasm] + Nitrate [periplasm] => proton [cytosol] + Nitrate [cytosol]

799. Nisoldipine (M5) Glucuronide diffusion extracellular to periplasm
   Nisoldipine (M5) Glucuronide [extracellular space] <=> Nisoldipine (M5) Glucuronide [periplasm]

800. Glucuronate transport in via proton symport Nisoldipine (M5) Glucuronide, periplasmatic
   proton [periplasm] + Nisoldipine (M5) Glucuronide [periplasm] => proton [cytosol] + Nisoldipine (M5) Glucuronide [cytosol]

801. beta-glucuronidase reaction product export Nisoldipine (M5), periplasmatic
   Nisoldipine (M5) [cytosol] => Nisoldipine (M5) [periplasm]

802. Nisoldipine (M5) diffusion extracellular to periplasm
   Nisoldipine (M5) [extracellular space] <=> Nisoldipine (M5) [periplasm]

803. Norverapamil Glucuronide diffusion extracellular to periplasm
   Norverapamil Glucuronide [extracellular space] <=> Norverapamil Glucuronide [periplasm]

804. Glucuronate transport in via proton symport Norverapamil Glucuronide, periplasmatic
   proton [periplasm] + Norverapamil Glucuronide [periplasm] => proton [cytosol] + Norverapamil Glucuronide [cytosol]

805. Norverapamil diffusion extracellular to periplasm
   Norverapamil [extracellular space] <=> Norverapamil [periplasm]

806. Nitrazepam, Benzalin, Neozepam diffusion extracellular to periplasm
   Nitrazepam, Benzalin, Neozepam [extracellular space] <=> Nitrazepam, Benzalin, Neozepam [periplasm]

807. N-Hydroxylated Phenacetin Glucuronide diffusion extracellular to periplasm
   N-Hydroxylated Phenacetin Glucuronide [extracellular space] <=> N-Hydroxylated Phenacetin Glucuronide [periplasm]

808. Glucuronate transport in via proton symport N-Hydroxylated Phenacetin Glucuronide, periplasmatic
   N-Hydroxylated Phenacetin Glucuronide [periplasm] + proton [periplasm] => N-Hydroxylated Phenacetin Glucuronide [cytosol] + proton [cytosol]

809. beta-glucuronidase reaction product export N-Hydroxylated Phenacetin, periplasmatic
   N-Hydroxylated Phenacetin [cytosol] => N-Hydroxylated Phenacetin [periplasm]

810. N-Hydroxylated Phenacetin diffusion extracellular to periplasm
   N-Hydroxylated Phenacetin [extracellular space] <=> N-Hydroxylated Phenacetin [periplasm]

811. O2 transport in via diffusion, periplasmatic
   O2 [periplasm] => O2 [cytosol]

812. O2 diffusion extracellular to periplasm
   O2 [extracellular space] <=> O2 [periplasm]

813. octadecanoate (n-C18:0) diffusion extracellular to periplasm
   octadecanoate (n-C18:0) [extracellular space] <=> octadecanoate (n-C18:0) [periplasm]

814. Octadecanoate transport via proton symport, periplasmatic
   proton [periplasm] + octadecanoate (n-C18:0) [periplasm] => proton [cytosol] + octadecanoate (n-C18:0) [cytosol]

815. O-Desmethylepigalantamine Glucuronide diffusion extracellular to periplasm
   O-Desmethylepigalantamine Glucuronide [extracellular space] <=> O-Desmethylepigalantamine Glucuronide [periplasm]

816. Glucuronate transport in via proton symport O-Desmethylepigalantamine Glucuronide, periplasmatic
   proton [periplasm] + O-Desmethylepigalantamine Glucuronide [periplasm] => proton [cytosol] + O-Desmethylepigalantamine Glucuronide [cytosol]

817. beta-glucuronidase reaction product export O-Desmethylepigalantamine, periplasmatic
   O-Desmethylepigalantamine [cytosol] => O-Desmethylepigalantamine [periplasm]

818. O-Desmethylepigalantamine diffusion extracellular to periplasm
   O-Desmethylepigalantamine [extracellular space] <=> O-Desmethylepigalantamine [periplasm]

819. O-Desmethylgalantamine Glucuronide diffusion extracellular to periplasm
   O-Desmethylgalantamine Glucuronide [extracellular space] <=> O-Desmethylgalantamine Glucuronide [periplasm]

820. Glucuronate transport in via proton symport O-Desmethylgalantamine Glucuronide, periplasmatic
   proton [periplasm] + O-Desmethylgalantamine Glucuronide [periplasm] => proton [cytosol] + O-Desmethylgalantamine Glucuronide [cytosol]

821. beta-glucuronidase reaction product export O-Desmethylgalantamine, periplasmatic
   O-Desmethylgalantamine [cytosol] => O-Desmethylgalantamine [periplasm]

822. O-Desmethylgalantamine diffusion extracellular to periplasm
   O-Desmethylgalantamine [extracellular space] <=> O-Desmethylgalantamine [periplasm]

823. Etravarine Monohydroxylated Glucuronide (M7) diffusion extracellular to periplasm
   Etravarine Monohydroxylated Glucuronide (M7) [extracellular space] <=> Etravarine Monohydroxylated Glucuronide (M7) [periplasm]

824. Glucuronate transport in via proton symport Etravarine Monohydroxylated Glucuronide (M7), periplasmatic
   proton [periplasm] + Etravarine Monohydroxylated Glucuronide (M7) [periplasm] => proton [cytosol] + Etravarine Monohydroxylated Glucuronide (M7) [cytosol]

825. beta-glucuronidase reaction product export Etravarine Monohydroxylated (M1  M2  M3), periplasmatic
   Etravarine Monohydroxylated (M1, M2, M3) [cytosol] => Etravarine Monohydroxylated (M1, M2, M3) [periplasm]

826. Etravarine Monohydroxylated (M1, M2, M3) diffusion extracellular to periplasm
   Etravarine Monohydroxylated (M1, M2, M3) [extracellular space] <=> Etravarine Monohydroxylated (M1, M2, M3) [periplasm]

827. Phenobarbital O-Glucuronide diffusion extracellular to periplasm
   Phenobarbital O-Glucuronide [extracellular space] <=> Phenobarbital O-Glucuronide [periplasm]

828. Glucuronate transport in via proton symport Phenobarbital O-Glucuronide, periplasmatic
   proton [periplasm] + Phenobarbital O-Glucuronide [periplasm] => proton [cytosol] + Phenobarbital O-Glucuronide [cytosol]

829. beta-glucuronidase reaction product export P-Hydroxyphenobarbital, periplasmatic
   P-Hydroxyphenobarbital [cytosol] => P-Hydroxyphenobarbital [periplasm]

830. P-Hydroxyphenobarbital diffusion extracellular to periplasm
   P-Hydroxyphenobarbital [extracellular space] <=> P-Hydroxyphenobarbital [periplasm]

831. Oxalate secretion by diffusion, periplasmatic
   oxalate(2-) [cytosol] => oxalate(2-) [periplasm]

832. oxalate(2-) diffusion extracellular to periplasm
   oxalate(2-) [extracellular space] <=> oxalate(2-) [periplasm]

833. phenylacetate diffusion extracellular to periplasm
   phenylacetate [extracellular space] <=> phenylacetate [periplasm]

834. phenylacetate transport in via proton symporter, periplasmatic
   proton [periplasm] + phenylacetate [periplasm] <=> proton [cytosol] + phenylacetate [cytosol]

835. Lead diffusion extracellular to periplasm
   Lead [extracellular space] <=> Lead [periplasm]

836. Lead (Pb+2) ABC transporter, periplasmatic
   ATP [cytosol] + Water [cytosol] + Lead [cytosol] => ADP [cytosol] + proton [cytosol] + Lead [periplasm] + hydrogenphosphate [cytosol]

837. p-Cresol diffusion extracellular to periplasm
   p-Cresol [extracellular space] <=> p-Cresol [periplasm]

838. p-cresol transport via proton symport, periplasmatic
   proton [periplasm] + p-Cresol [periplasm] <=> proton [cytosol] + p-Cresol [cytosol]

839. Protoheme diffusion extracellular to periplasm
   Protoheme [extracellular space] <=> Protoheme [periplasm]

840. Heme transport via ABC system, periplasmatic
   ATP [cytosol] + Water [cytosol] + Protoheme [periplasm] => ADP [cytosol] + proton [cytosol] + Protoheme [cytosol] + hydrogenphosphate [cytosol]

841. L-phenylalanine diffusion extracellular to periplasm
   L-phenylalanine [extracellular space] <=> L-phenylalanine [periplasm]

842. L-phenylalanine transport via proton symport, periplasmatic
   proton [periplasm] + L-phenylalanine [periplasm] => proton [cytosol] + L-phenylalanine [cytosol]

843. Transport of L-Phenylalanine  via Diffusion, periplasmatic
   L-phenylalanine [periplasm] <=> L-phenylalanine [cytosol]

844. 3-(3-Hydroxyphenyl)Propionate Glucuronide diffusion extracellular to periplasm
   3-(3-Hydroxyphenyl)Propionate Glucuronide [extracellular space] <=> 3-(3-Hydroxyphenyl)Propionate Glucuronide [periplasm]

845. Glucuronate transport in via proton symport 3-(3-Hydroxyphenyl)Propionate Glucuronide, periplasmatic
   proton [periplasm] + 3-(3-Hydroxyphenyl)Propionate Glucuronide [periplasm] => proton [cytosol] + 3-(3-Hydroxyphenyl)Propionate Glucuronide [cytosol]

846. beta-glucuronidase reaction product export 3-(3-hydroxyphenyl)propionate, periplasmatic
   p-hydroxyphenylpropionic acid [cytosol] => p-hydroxyphenylpropionic acid [periplasm]

847. p-hydroxyphenylpropionic acid diffusion extracellular to periplasm
   p-hydroxyphenylpropionic acid [extracellular space] <=> p-hydroxyphenylpropionic acid [periplasm]

848. Phenacetin Glucuronide diffusion extracellular to periplasm
   Phenacetin Glucuronide [extracellular space] <=> Phenacetin Glucuronide [periplasm]

849. Glucuronate transport in via proton symport Phenacetin Glucuronide, periplasmatic
   proton [periplasm] + Phenacetin Glucuronide [periplasm] => proton [cytosol] + Phenacetin Glucuronide [cytosol]

850. Pimelate diffusion extracellular to periplasm
   Pimelate [extracellular space] <=> Pimelate [periplasm]

851. pimelate transport via diffusion, reversible, periplasmatic
   Pimelate [periplasm] <=> Pimelate [cytosol]

852. phosphate transport via ABC system, periplasmatic
   ATP [cytosol] + Water [cytosol] + hydrogenphosphate [periplasm] => ADP [cytosol] + proton [cytosol] + 2 hydrogenphosphate [cytosol]

853. PIt6b irreversible, periplasmatic
   proton [periplasm] + hydrogenphosphate [periplasm] => proton [cytosol] + hydrogenphosphate [cytosol]

854. PIt7ir, periplasmatic
   3 Sodium [periplasm] + hydrogenphosphate [periplasm] => 3 Sodium [cytosol] + hydrogenphosphate [cytosol]

855. hydrogenphosphate diffusion extracellular to periplasm
   hydrogenphosphate [extracellular space] <=> hydrogenphosphate [periplasm]

856. (R)-Pantothenate diffusion extracellular to periplasm
   (R)-Pantothenate [extracellular space] <=> (R)-Pantothenate [periplasm]

857. Pantothenate sodium symporter, periplasmatic
   Sodium [periplasm] + (R)-Pantothenate [periplasm] => Sodium [cytosol] + (R)-Pantothenate [cytosol]

858. Propionate transport via proton symport reversible, periplasmatic
   proton [cytosol] + Propionate [cytosol] <=> proton [periplasm] + Propionate [periplasm]

859. propionate diffusion extracellular to periplasm
   Propionate [extracellular space] <=> Propionate [periplasm]

860. Diphosphate exporter, periplasmatic
   Diphosphate [cytosol] => Diphosphate [periplasm]

861. Diphosphate diffusion extracellular to periplasm
   Diphosphate [extracellular space] <=> Diphosphate [periplasm]

862. Phenylpropanoate diffusion extracellular to periplasm
   Phenylpropanoate [extracellular space] <=> Phenylpropanoate [periplasm]

863. 3-phenylpropionate transport via proton symport, reversible, periplasmatic
   proton [periplasm] + Phenylpropanoate [periplasm] <=> proton [cytosol] + Phenylpropanoate [cytosol]

864. Probenecid Acyl Beta-D-Glucuronide diffusion extracellular to periplasm
   Probenecid Acyl Beta-D-Glucuronide [extracellular space] <=> Probenecid Acyl Beta-D-Glucuronide [periplasm]

865. Glucuronate transport in via proton symport Probenecid Acyl Beta-D-Glucuronide, periplasmatic
   proton [periplasm] + Probenecid Acyl Beta-D-Glucuronide [periplasm] => proton [cytosol] + Probenecid Acyl Beta-D-Glucuronide [cytosol]

866. beta-glucuronidase reaction product export Probenecid, periplasmatic
   Probenecid [cytosol] => Probenecid [periplasm]

867. Probenecid diffusion extracellular to periplasm
   Probenecid [extracellular space] <=> Probenecid [periplasm]

868. Prontosil Glucuronide diffusion extracellular to periplasm
   Prontosil Glucuronide [extracellular space] <=> Prontosil Glucuronide [periplasm]

869. Glucuronate transport in via proton symport Prontosil Glucuronide, periplasmatic
   proton [periplasm] + Prontosil Glucuronide [periplasm] => proton [cytosol] + Prontosil Glucuronide [cytosol]

870. beta-glucuronidase reaction product export Prontosil, periplasmatic
   Prontosil [cytosol] => Prontosil [periplasm]

871. Prontosil diffusion extracellular to periplasm
   Prontosil [extracellular space] <=> Prontosil [periplasm]

872. Propranolol Glucuronide diffusion extracellular to periplasm
   Propranolol Glucuronide [extracellular space] <=> Propranolol Glucuronide [periplasm]

873. Glucuronate transport in via proton symport Propranolol Glucuronide, periplasmatic
   proton [periplasm] + Propranolol Glucuronide [periplasm] => proton [cytosol] + Propranolol Glucuronide [cytosol]

874. beta-glucuronidase reaction product export Propranolol, periplasmatic
   Propranolol [cytosol] => Propranolol [periplasm]

875. Propranolol diffusion extracellular to periplasm
   Propranolol [extracellular space] <=> Propranolol [periplasm]

876. L-proline diffusion extracellular to periplasm
   L-proline [extracellular space] <=> L-proline [periplasm]

877. Transport of Proline via Pat4, periplasmatic
   L-proline [periplasm] <=> L-proline [cytosol]

878. L-proline transport via ABC system, periplasmatic
   ATP [cytosol] + Water [cytosol] + L-proline [periplasm] => ADP [cytosol] + proton [cytosol] + hydrogenphosphate [cytosol] + L-proline [cytosol]

879. L proline transport in via proton symport, periplasmatic
   proton [periplasm] + L-proline [periplasm] => proton [cytosol] + L-proline [cytosol]

880. Na+/Proline-L Symporter, periplasmatic
   Sodium [periplasm] + L-proline [periplasm] => Sodium [cytosol] + L-proline [cytosol]

881. Paroxetine Mii Glucuronide diffusion extracellular to periplasm
   Paroxetine Mii Glucuronide [extracellular space] <=> Paroxetine Mii Glucuronide [periplasm]

882. Glucuronate transport in via proton symport Paroxetine Mii Glucuronide, periplasmatic
   proton [periplasm] + Paroxetine Mii Glucuronide [periplasm] => proton [cytosol] + Paroxetine Mii Glucuronide [cytosol]

883. beta-glucuronidase reaction product export Paroxetine Mii, periplasmatic
   Paroxetine Mii [cytosol] => Paroxetine Mii [periplasm]

884. Paroxetine Mii diffusion extracellular to periplasm
   Paroxetine Mii [extracellular space] <=> Paroxetine Mii [periplasm]

885. Paroxetine Mi Glucuronide diffusion extracellular to periplasm
   Paroxetine Mi Glucuronide [extracellular space] <=> Paroxetine Mi Glucuronide [periplasm]

886. Glucuronate transport in via proton symport Paroxetine Mi Glucuronide, periplasmatic
   proton [periplasm] + Paroxetine Mi Glucuronide [periplasm] => proton [cytosol] + Paroxetine Mi Glucuronide [cytosol]

887. beta-glucuronidase reaction product export Paroxetine Mi, periplasmatic
   Paroxetine Mi [cytosol] => Paroxetine Mi [periplasm]

888. Paroxetine Mi diffusion extracellular to periplasm
   Paroxetine Mi [extracellular space] <=> Paroxetine Mi [periplasm]

889. pitavastatin-glucuronide diffusion extracellular to periplasm
   pitavastatin-glucuronide [extracellular space] <=> pitavastatin-glucuronide [periplasm]

890. Glucuronate transport in via proton symport pitavastatin-glucuronide, periplasmatic
   proton [periplasm] + pitavastatin-glucuronide [periplasm] => proton [cytosol] + pitavastatin-glucuronide [cytosol]

891. beta-glucuronidase reaction product export pitavastatin, periplasmatic
   pitavastatin [cytosol] => pitavastatin [periplasm]

892. pitavastatin diffusion extracellular to periplasm
   pitavastatin [extracellular space] <=> pitavastatin [periplasm]

893. pravastatin glucuronide diffusion extracellular to periplasm
   pravastatin glucuronide [extracellular space] <=> pravastatin glucuronide [periplasm]

894. Glucuronate transport in via proton symport pravastatin glucuronide, periplasmatic
   proton [periplasm] + pravastatin glucuronide [periplasm] => proton [cytosol] + pravastatin glucuronide [cytosol]

895. beta-glucuronidase reaction product export pravastatin, periplasmatic
   pravastatin [cytosol] => pravastatin [periplasm]

896. pravastatin diffusion extracellular to periplasm
   pravastatin [extracellular space] <=> pravastatin [periplasm]

897. Pyridoxamine diffusion extracellular to periplasm
   Pyridoxamine [extracellular space] <=> Pyridoxamine [periplasm]

898. Pyridoxamine transport via ECF transporter, periplasmatic
   ATP [cytosol] + Water [cytosol] + Pyridoxamine [periplasm] => ADP [cytosol] + proton [cytosol] + hydrogenphosphate [cytosol] + Pyridoxamine [cytosol]

899. Pyridoxine diffusion extracellular to periplasm
   Pyridoxine [extracellular space] <=> Pyridoxine [periplasm]

900. Pyridoxine transport via ECF transporter, periplasmatic
   ATP [cytosol] + Water [cytosol] + Pyridoxine [periplasm] => ADP [cytosol] + proton [cytosol] + hydrogenphosphate [cytosol] + Pyridoxine [cytosol]

901. Pyridoxal diffusion extracellular to periplasm
   Pyridoxal [extracellular space] <=> Pyridoxal [periplasm]

902. Pyridoxal transport via ECF transporter, periplasmatic
   ATP [cytosol] + Water [cytosol] + Pyridoxal [periplasm] => ADP [cytosol] + proton [cytosol] + hydrogenphosphate [cytosol] + Pyridoxal [cytosol]

903. Lactam N-Glucuronide Of R406 diffusion extracellular to periplasm
   Lactam N-Glucuronide Of R406 [extracellular space] <=> Lactam N-Glucuronide Of R406 [periplasm]

904. Glucuronate transport in via proton symport Lactam N-Glucuronide Of R406, periplasmatic
   proton [periplasm] + Lactam N-Glucuronide Of R406 [periplasm] => proton [cytosol] + Lactam N-Glucuronide Of R406 [cytosol]

905. beta-glucuronidase reaction product export R406, periplasmatic
   R406 [cytosol] => R406 [periplasm]

906. R406 diffusion extracellular to periplasm
   R406 [extracellular space] <=> R406 [periplasm]

907. Glucuronide R529 diffusion extracellular to periplasm
   Glucuronide R529 [extracellular space] <=> Glucuronide R529 [periplasm]

908. Glucuronate transport in via proton symport Glucuronide R529, periplasmatic
   proton [periplasm] + Glucuronide R529 [periplasm] => proton [cytosol] + Glucuronide R529 [cytosol]

909. beta-glucuronidase reaction product export R529, periplasmatic
   R529 [cytosol] => R529 [periplasm]

910. R529 diffusion extracellular to periplasm
   R529 [extracellular space] <=> R529 [periplasm]

911. R788 (Fostamatinib) diffusion extracellular to periplasm
   R788 (Fostamatinib) [extracellular space] <=> R788 (Fostamatinib) [periplasm]

912. regorafenib-N-?î?Ö-glucuronide diffusion extracellular to periplasm
   regorafenib-N-ß-glucuronide [extracellular space] <=> regorafenib-N-ß-glucuronide [periplasm]

913. Glucuronate transport in via proton symport regorafenib-glucuronide, periplasmatic
   proton [periplasm] + regorafenib-N-ß-glucuronide [periplasm] => proton [cytosol] + regorafenib-N-ß-glucuronide [cytosol]

914. beta-glucuronidase reaction product export regorafenib, periplasmatic
   Regorafenib [cytosol] => Regorafenib [periplasm]

915. Regorafenib diffusion extracellular to periplasm
   Regorafenib [extracellular space] <=> Regorafenib [periplasm]

916. Repaglinide Acyl-Beta-D-Glucuronide diffusion extracellular to periplasm
   Repaglinide Acyl-Beta-D-Glucuronide [extracellular space] <=> Repaglinide Acyl-Beta-D-Glucuronide [periplasm]

917. Glucuronate transport in via proton symport Repaglinide Acyl-Beta-D-Glucuronide, periplasmatic
   proton [periplasm] + Repaglinide Acyl-Beta-D-Glucuronide [periplasm] => proton [cytosol] + Repaglinide Acyl-Beta-D-Glucuronide [cytosol]

918. beta-glucuronidase reaction product export Repaglinide, periplasmatic
   Repaglinide [cytosol] => Repaglinide [periplasm]

919. Repaglinide diffusion extracellular to periplasm
   Repaglinide [extracellular space] <=> Repaglinide [periplasm]

920. Riboflavin diffusion extracellular to periplasm
   Riboflavin [extracellular space] <=> Riboflavin [periplasm]

921. riboflavin transport in via proton symport reversible, periplasmatic
   proton [periplasm] + Riboflavin [periplasm] <=> proton [cytosol] + Riboflavin [cytosol]

922. D-ribose diffusion extracellular to periplasm
   D-ribose [extracellular space] <=> D-ribose [periplasm]

923. D-ribose transport via ABC system, periplasmatic, EC 3.6.3.17
   ATP [cytosol] + Water [cytosol] + D-ribose [periplasm] => ADP [cytosol] + proton [cytosol] + hydrogenphosphate [cytosol] + D-ribose [cytosol]